One subsystem of Path2Models BMID000000140870, a genome-scale metabolic model of Yersinia pestis (strain D106004): 16 reactions and 17 genes.
The model assigns no subsystems; reactions are grouped by the KEGG pathway of their KEGG reaction, so a group may be only a fragment of its pathway. Arrows are two-way because the pipeline did not curate directions.

1. Biotinyl-5'-AMP:apo-[carboxylase] ligase (AMP-forming), EC 6.3.4.10, 6.3.4.11, 6.3.4.15, 6.3.4.9
   H(+) + AMP + Holo-[carboxylase] <-> biotinyl-5'-AMP + Apo-[carboxylase]  (intracellular)
   Genes: YPD4_3309
   KEGG R05145

2. biotin:CoA ligase (AMP-forming), EC 6.2.1.11, 6.3.4.10, 6.3.4.11, 6.3.4.15, 6.3.4.9
   H(+) + ATP + biotin <-> diphosphate(3-) + biotinyl-5'-AMP  (intracellular)
   Genes: YPD4_3309
   KEGG R01074

3. 7,8-Diaminononanoate:carbon-dioxide cyclo-ligase, EC 6.3.3.3
   3 H(+) + dethiobiotin(1-) + ADP + phosphate <-> 7,8-diaminononanoate cation + CO(2) + ATP  (intracellular)
   Genes: YPD4_1005 or YPD4_1995
   KEGG R03182

4. 6-Carboxyhexanoyl-CoA:L-alanine C-carboxyhexanoyltransferase (decarboxylating), EC 2.3.1.47
   H(+) + L-alanine zwitterion + pimeloyl-CoA(5-) <-> 8-amino-7-oxononanoic acid zwitterion + CoA + CO(2)  (intracellular)
   Genes: YPD4_1003
   KEGG R03210

5. S-Adenosyl-L-methionine:8-amino-7-oxononanoate aminotransferase, EC 2.6.1.62
   8-amino-7-oxononanoic acid zwitterion + S-adenosyl-L-methionine <-> 7,8-diaminononanoate cation + S-adenosyl-4-methylthio-2-oxobutanoate  (intracellular)
   Genes: YPD4_1000
   KEGG R03231

6. RXN-11484.c, EC 2.3.1.47
   8-amino-7-oxononanoic acid zwitterion + CO(2) + holo-[acyl-carrier protein] <-> Pimelyl-[acyl-carrier protein] + L-alanine zwitterion  (intracellular)
   Genes: YPD4_1003
   KEGG R10124

7. pimelyl-[acyl-carrier protein] methyl ester hydrolase, EC 3.1.1.85
   Pimelyl-[acyl-carrier protein] + methanol <-> Pimelyl-[acyl-carrier protein] methyl ester + H2O  (intracellular)
   Genes: YPD4_0113
   KEGG R09725

8. glutaryl-[acp]-methyl-ester:malonyl-[acyl-carrier protein] C-acyltransferase (decarboxylating), EC 2.3.1.179, 2.3.1.41
   CO(2) + holo-[acyl-carrier protein] + 3-Ketopimeloyl-[acp] methyl ester <-> carboxyacetyl-[acyl-carrier protein] + Glutaryl-[acp] methyl ester  (intracellular)
   Genes: YPD4_1292 or YPD4_2532 or YPD4_1267 or YPD4_2129
   KEGG R10119

9. S-adenosyl-L-methionine:malonyl-CoA O-methyltransferase, EC 2.1.1.197
   H(+) + S-adenosyl-L-homocysteine + Malonyl-[acp] methyl ester <-> S-adenosyl-L-methionine + carboxyacetyl-[acyl-carrier protein]  (intracellular)
   Genes: YPD4_1004
   KEGG R09543

10. dethiobiotin:sulfur sulfurtransferase, EC 2.8.1.6
   2 H(+) + dethiobiotin(1-) + 2 S-adenosyl-L-methionine + 2 e(-) + a sulfur acceptor <-> biotin + 2 5'-deoxyadenosine + 2 L-methionine zwitterion  (intracellular)
   Genes: YPD4_1002
   KEGG R01078

11. Biotin sulfoxide reductase, EC 1.-.-.-
   H2O + biotin + NADP(+) <-> H(+) + biotinate sulfoxide + NADPH  (intracellular)
   Genes: YPD4_0869
   KEGG R10127

12. malonyl-[acyl-carrier protein]-methyl-ester:malonyl-[acyl-carrier protein] C-acyltransferase, EC 2.3.1.179, 2.3.1.41
   CO(2) + holo-[acyl-carrier protein] + 3-Ketoglutaryl-[acp] methyl ester <-> carboxyacetyl-[acyl-carrier protein] + Malonyl-[acp] methyl ester  (intracellular)
   Genes: YPD4_1292 or YPD4_2532 or YPD4_1267 or YPD4_2129
   KEGG R10115

13. 3-hydroxyglutaryl-[acp]-methyl-ester:NADP+ oxidoreductase, EC 1.1.1.100
   H(+) + NADPH + 3-Ketoglutaryl-[acp] methyl ester <-> NADP(+) + 3-Hydroxyglutaryl-[acp] methyl ester  (intracellular)
   Genes: YPD4_1293 or YPD4_2130
   KEGG R10116

14. 3-hydroxyglutaryl-[acp]-methyl-ester hydro-lyase, EC 4.2.1.59
   H2O + Enoylglutaryl-[acp] methyl ester <-> 3-Hydroxyglutaryl-[acp] methyl ester  (intracellular)
   Genes: YPD4_0922 or YPD4_1291
   KEGG R10117

15. 3-hydroxypimeloyl-[acp]-methyl-ester:NADP+ oxidoreductase, EC 1.1.1.100
   H(+) + NADPH + 3-Ketopimeloyl-[acp] methyl ester <-> NADP(+) + 3-Hydroxypimeloyl-[acp] methyl ester  (intracellular)
   Genes: YPD4_1293 or YPD4_2130
   KEGG R10120

16. 3-hydroxypimeloyl-[acp]-methyl-ester hydro-lyase, EC 4.2.1.59
   H2O + Enoylpimeloyl-[acp] methyl ester <-> 3-Hydroxypimeloyl-[acp] methyl ester  (intracellular)
   Genes: YPD4_0922 or YPD4_1291
   KEGG R10121

Genes: YPD4_3309, YPD4_1002, YPD4_1005, YPD4_1995, YPD4_1000, YPD4_1003, YPD4_0113, YPD4_1004, YPD4_1293, YPD4_2130, YPD4_0922, YPD4_1291, YPD4_1292, YPD4_2532, YPD4_1267, YPD4_2129, YPD4_0869

Subsystem: Biotin metabolism